One subsystem of FNEB6-bin-4_model_KBase_model (celawson87/reverseEcology), a genome-scale metabolic model of an organism or community that the file does not name: 5 reactions and 6 genes.
The model file names no subsystems; reactions are grouped by the subsystem or pathway that their identifiers have in BiGG, VMH, KEGG or MetaCyc, so a group may be only a fragment of its pathway.

1. 3 Sulfo L alanine carboxy lyase taurine forming, EC 4.1.1.-, 4.1.1.15, 4.1.1.29
   H+ + L-Cysteate <-> CO2 + Taurine  (cytosol_0)
   Genes: FNEB6-bin-4.genome.CDS.4062

2. L-arginine:taurine amidinotransferase, EC 2.1.4.1
   L-Arginine + Taurine <-> Ornithine + Taurocyamine  (cytosol_0)
   Genes: FNEB6-bin-4.genome.CDS.4706 or FNEB6-bin-4.genome.CDS.5189

3. ATP:acetate phosphotransferase, EC 2.7.2.1, 2.7.2.15
   ATP + Acetate <-> ADP + Acetylphosphate  (cytosol_0)
   Genes: FNEB6-bin-4.genome.CDS.4977

4. acetyl CoA phosphate acetyltransferase, EC 2.3.1.8
   Phosphate + Acetyl-CoA <-> CoA + Acetylphosphate  (cytosol_0)
   Genes: FNEB6-bin-4.genome.CDS.4978

5. acetyl phosphate sulfite S acetyltransferase acyl phosphate hydrolysing 2 oxoethyl forming, EC 2.3.3.15
   Phosphate + Sulfoacetaldehyde <-> Sulfite + Acetylphosphate  (cytosol_0)
   Genes: FNEB6-bin-4.genome.CDS.3708

Genes: FNEB6-bin-4.genome.CDS.4062, FNEB6-bin-4.genome.CDS.4977, FNEB6-bin-4.genome.CDS.4706, FNEB6-bin-4.genome.CDS.5189, FNEB6-bin-4.genome.CDS.4978, FNEB6-bin-4.genome.CDS.3708

Subsystem: Taurine and hypotaurine metabolism